AGORA2 Bacillus cereus BAG1X1 1: Tetrahydrobiopterin metabolism
Organism: Bacillus cereus BAG1X1 1
5 reactions and 8 genes.

reaction | equation | compartment | EC | gene rule | PMID
GTPCI: GTP Cyclohydrolase I | GTP + Water → 7,8-dihydroneopterin 3-triphosphate(4-) + Formate + proton | cytosol | 3.5.4.16 | 1053170.3.4110_1.peg or 1053170.3.5552_1.peg | -
PTHPS: 6-Pyruvoyltetrahydropterin Synthase | 7,8-dihydroneopterin 3-triphosphate(4-) → 6-pyruvoyl-5,6,7,8-tetrahydropterin + triphosphate(5-) | cytosol | 4.2.3.12 | WP_002090553.1 or WP_000368414.1 | -
THBPT4ACAMDASE: Tetrahydrobiopterin-4A-Carbinolamine Dehydratase | 4a-hydroxytetrahydrobiopterin → 6,7-dihydrobiopterin + Water | cytosol | - | WP_016080229.1 or ICC_RS05870 | -
DHPR: 6, 7-Dihydropteridine Reductase | 6,7-dihydrobiopterin + proton + Nicotinamide adenine dinucleotide - reduced → Nicotinamide adenine dinucleotide + 5,6,7,8-tetrahydrobiopterin | cytosol | 1.5.1.34 | ICC_RS11300 or ICC_RS12480 | -
r0398: NADPH:6, 7-Dihydropteridine Oxidoreductase Ec:1.5.1.34 | 6,7-dihydrobiopterin + proton + Nicotinamide adenine dinucleotide phosphate - reduced → Nicotinamide adenine dinucleotide phosphate + 5,6,7,8-tetrahydrobiopterin | cytosol | - | ICC_RS12480 or ICC_RS11300 | -

Genes: ICC_RS11300, ICC_RS12480, 1053170.3.4110_1.peg, 1053170.3.5552_1.peg, WP_002090553.1, WP_000368414.1, WP_016080229.1, ICC_RS05870